Path2Models BMID000000141041: Biosynthesis of unsaturated fatty acids
Organism: Scheffersomyces stipitis (strain ATCC 58785 / CBS 6054 / NBRC 10063 / NRRL Y-11545)
23 reactions and 15 genes.
The model assigns no subsystems; reactions are grouped by the KEGG pathway of their KEGG reaction, so a group may be only a fragment of its pathway. Arrows are two-way because the pipeline did not curate directions.

1. Palmitoyl-CoA hydrolase, EC 3.1.2.2, 3.1.2.22
   H2O + palmitoyl-CoA <=> H(+) + palmitate + CoA  (intracellular)
   Genes: PICST_83712 or FAA2-3 [PICST_35069] or FAA2 [PICST_55002] or FAA2-1 [PICST_58181] or FAA4 [PICST_65071] or FAA21 [PICST_89450]

2. R07950, EC 1.3.3.6
   FAD + (6Z,9Z,12Z,15Z,18Z)-Tetracosapentaenoyl-CoA <=> FADH2 + (2E,6Z,9Z,12Z,15Z,18Z)-Tetracosahexa-2,6,9,12,15,18-enoyl-CoA  (intracellular)
   Genes: POX1-3 [PICST_75424]

3. R08273, EC 3.1.2.-
   H2O + (13Z,16Z)-Docosadi-13,16-enoyl-CoA <=> 2 H(+) + CoA + 13,16-Docosadienoic acid  (intracellular)
   Genes: PICST_89284

4. R08188, EC 3.1.2.-
   H(+) + CoA + nervonate <=> (Z)-15-tetracosenoyl-CoA + H2O  (intracellular)
   Genes: PICST_89284

5. R08187, EC 3.1.2.-
   H(+) + erucate + CoA <=> (13Z)-docos-13-enoyl-CoA + H2O  (intracellular)
   Genes: PICST_89284

6. R08186, EC 3.1.2.-
   H(+) + CoA + gondoate <=> (11Z)-eicos-11-enoyl-CoA + H2O  (intracellular)
   Genes: PICST_89284

7. R08185, EC 3.1.2.-
   H(+) + CoA + lignocerate <=> tetracosanoyl-CoA + H2O  (intracellular)
   Genes: PICST_89284

8. R08184, EC 3.1.2.-
   H(+) + CoA + behenate <=> behenoyl-CoA + H2O  (intracellular)
   Genes: PICST_89284

9. R08191, EC 3.1.2.-
   H2O + (7Z,10Z,13Z,16Z)-Docosatetraenoyl-CoA <=> 2 H(+) + CoA + adrenic acid  (intracellular)
   Genes: PICST_89284

10. R08190, EC 3.1.2.-
   H2O + (11Z,14Z)-icosa-11,14-dienoyl-CoA <=> H(+) + eicosadienoate + CoA  (intracellular)
   Genes: PICST_89284

11. R08189, EC 3.1.2.-
   H2O + (7Z,10Z,13Z,16Z,19Z)-Docosapentaenoyl-CoA <=> 2 H(+) + CoA + all-cis-7,10,13,16,19-docosapentaenoate  (intracellular)
   Genes: PICST_89284

12. R08192, EC 3.1.2.-
   H2O + eicosatrienoyl-CoA <=> H(+) + CoA + eicosatrienoate  (intracellular)
   Genes: PICST_89284

13. R07758, EC 2.3.1.199
   H(+) + malonyl-CoA(5-) + palmitoyl-CoA <=> CoA + CO(2) + 3-oxooctadecanoyl-CoA(4-)  (intracellular)
   Genes: FEN12 [PICST_20287] or FEN1 [PICST_34675]

14. R07759, EC 1.1.1.-, 1.1.1.211, 1.1.1.330
   H(+) + 3-oxooctadecanoyl-CoA(4-) + NADPH <=> 3-hydroxyoctadecanoyl-CoA(4-) + NADP(+)  (intracellular)
   Genes: YBO9 [PICST_79198]

15. R07760, EC 4.2.1.-, 4.2.1.134, 4.2.1.17, 4.2.1.74
   H2O + trans-2-octadecenoyl-CoA(4-) <=> 3-hydroxyoctadecanoyl-CoA(4-)  (intracellular)
   Genes: PICST_56836

16. R07763, EC 1.1.1.100
   H(+) + 3-Oxostearoyl-[acp] + NADPH <=> 3-Hydroxyoctadecanoyl-[acp] + NADP(+)  (intracellular)
   Genes: YBO9 [PICST_79198]

17. R07764, EC 4.2.1.134
   H2O + (2E)-Octadecenoyl-[acp] <=> 3-Hydroxyoctadecanoyl-[acp]  (intracellular)
   Genes: PICST_56836

18. R07761, EC 1.3.1.-, 1.3.1.38
   H(+) + NADPH + trans-2-octadecenoyl-CoA(4-) <=> stearoyl-CoA(4-) + NADP(+)  (intracellular)
   Genes: TSC13 [PICST_39084]

19. steroyl-CoA,hydrogen-donor:oxygen oxidoreductase, EC 1.14.19.1
   2 H(+) + 2 ferrocytochrome b5 + stearoyl-CoA(4-) + dioxygen <=> 2 ferricytochrome b5 + 2 H2O + oleoyl-CoA(4-)  (intracellular)
   Genes: OLE1 [PICST_70693]

20. R07762, EC 2.3.1.179, 2.3.1.199, 2.3.1.41
   CO(2) + 3-Oxostearoyl-[acp] + holo-[acyl-carrier protein] <=> carboxyacetyl-[acyl-carrier protein] + palmitoyl-[acyl-carrier protein]  (intracellular)
   Genes: CEM1 [PICST_64208] or FEN12 [PICST_20287] or FEN1 [PICST_34675]

21. R07765, EC 1.3.1.93
   H(+) + NADH(2-) + (2E)-Octadecenoyl-[acp] <=> Octadecanoyl-[acyl-carrier protein] + NAD(+)  (intracellular)
   Genes: TSC13 [PICST_39084]

22. Acyl-[acyl-carrier-protein],hydrogen-donor:oxygen oxidoreductase, EC 1.14.19.2
   Oleoyl-[acyl-carrier protein] + 2 H2O + an oxidized electron acceptor <=> Octadecanoyl-[acyl-carrier protein] + AH2 + dioxygen  (intracellular)
   Genes: OLE1 [PICST_70693]

23. R07934, EC 1.3.3.6
   FAD + (6Z,9Z,12Z,15Z,18Z,21Z)-Tetracosahexaenoyl-CoA <=> FADH2 + (2E,6Z,9Z,12Z,15Z,18Z,21Z)-Tetracosahepta-2,6,9,12,15,18,21-enoyl- CoA  (intracellular)
   Genes: POX1-3 [PICST_75424]

Genes: CEM1, FEN12, FEN1, PICST_83712, FAA2-3, FAA2, FAA2-1, FAA4, FAA21, POX1-3, PICST_89284, YBO9, PICST_56836, TSC13, OLE1